Model Exported from COBRA Toolbox (emilpaulitz/PCM): galactolipid synthesis, prokaryotic pathway
Organism: Arabidopsis thaliana
17 reactions and 3 genes.

1. monogalactosyldiacylglycerol synthase (MGDGS_h1), EC 2.4.1.46
   UDP-alpha-D-galactose [chloroplast] + [GL0201] DG(16:0/16:0) [chloroplastMembrane] => Uridine diphosphate [chloroplast] + H+, proton [chloroplast] + [GL0501] MGDG(16:0/16:0) [chloroplastMembrane]
   Genes: lcl_NC_035441.2_prot_XP_021981183.1_539
   Evidence: PMID 11553816

2. palmitoyl-(glycerolipid) 7-desaturase (FAD5_h1), EC 1.14.19.42
   O2, oxygen [chloroplast] + 2 H+, proton [chloroplast] + 2 Reduced ferredoxin [chloroplast] + [GL0501] MGDG(16:0/16:0) [chloroplastMembrane] => 2 H2O, water [chloroplast] + 2 Oxidized ferredoxin [chloroplast] + [GL0501] MGDG(16:0/16:1(7Z)) [chloroplastMembrane]
   Evidence: PMID 15579662

3. palmitoyl-(glycerolipid) 7-desaturase (FAD5_h2), EC 1.14.19.42
   O2, oxygen [chloroplast] + 2 H+, proton [chloroplast] + 2 Reduced ferredoxin [chloroplast] + [GL0501] MGDG(16:0/16:1(7Z)) [chloroplastMembrane] => 2 H2O, water [chloroplast] + 2 Oxidized ferredoxin [chloroplast] + [GL0501] MGDG(16:1(7Z)/16:1(7Z)) [chloroplastMembrane]
   Evidence: PMID 15579662

4. omega-6 fatty acid desaturase, chloroplastic (FAD6_h1), EC 1.14.19.23
   O2, oxygen [chloroplast] + 2 H+, proton [chloroplast] + 2 Reduced ferredoxin [chloroplast] + [GL0501] MGDG(16:1(7Z)/16:1(7Z)) [chloroplastMembrane] => 2 H2O, water [chloroplast] + 2 Oxidized ferredoxin [chloroplast] + [GL0501] MGDG(16:1(7Z)/16:2(7Z,10Z)) [chloroplastMembrane]

5. omega-6 fatty acid desaturase, chloroplastic (FAD6_h2), EC 1.14.19.23
   O2, oxygen [chloroplast] + 2 H+, proton [chloroplast] + 2 Reduced ferredoxin [chloroplast] + [GL0501] MGDG(16:1(7Z)/16:2(7Z,10Z)) [chloroplastMembrane] => 2 H2O, water [chloroplast] + 2 Oxidized ferredoxin [chloroplast] + [GL0501] MGDG(16:2(7Z,10Z)/16:2(7Z,10Z)) [chloroplastMembrane]

6. sn-2 acyl-lipid omega-3 desaturase, chloroplastic (FAD7_8_h1), EC 1.14.19.35
   O2, oxygen [chloroplast] + 2 H+, proton [chloroplast] + 2 Reduced ferredoxin [chloroplast] + [GL0501] MGDG(16:2(7Z,10Z)/16:2(7Z,10Z)) [chloroplastMembrane] => 2 H2O, water [chloroplast] + 2 Oxidized ferredoxin [chloroplast] + [GL0501] MGDG(16:2(7Z,10Z)/16:3(7Z,10Z,13Z)) [chloroplastMembrane]
   Genes: lcl_NC_035440.2_prot_XP_021977282.1_1558 or lcl_NC_035442.2_prot_XP_035834887.1_1188
   Evidence: PMID 15545277

7. sn-2 acyl-lipid omega-3 desaturase, chloroplastic (FAD7_8_h2), EC 1.14.19.35
   O2, oxygen [chloroplast] + 2 H+, proton [chloroplast] + 2 Reduced ferredoxin [chloroplast] + [GL0501] MGDG(16:0/16:2(7Z,10Z)) [chloroplastMembrane] => 2 H2O, water [chloroplast] + 2 Oxidized ferredoxin [chloroplast] + [GL0501] MGDG(16:0/16:3(7Z,10Z,13Z)) [chloroplastMembrane]
   Genes: lcl_NC_035440.2_prot_XP_021977282.1_1558 or lcl_NC_035442.2_prot_XP_035834887.1_1188
   Evidence: PMID 15545277

8. sn-2 acyl-lipid omega-3 desaturase, chloroplastic (FAD7_8_h3), EC 1.14.19.35
   O2, oxygen [chloroplast] + 2 H+, proton [chloroplast] + 2 Reduced ferredoxin [chloroplast] + [GL0501] MGDG(18:2(9Z,12Z)/16:2(7Z,10Z)), prokaryotic [chloroplastMembrane] => 2 H2O, water [chloroplast] + 2 Oxidized ferredoxin [chloroplast] + [GL0501] MGDG(18:2(9Z,12Z)/16:3(7Z,10Z,13Z)), prokaryotic [chloroplastMembrane]
   Genes: lcl_NC_035440.2_prot_XP_021977282.1_1558 or lcl_NC_035442.2_prot_XP_035834887.1_1188
   Evidence: PMID 15545277

9. sn-2 acyl-lipid omega-3 desaturase, chloroplastic (FAD7_8_h5), EC 1.14.19.35
   O2, oxygen [chloroplast] + 2 H+, proton [chloroplast] + 2 Reduced ferredoxin [chloroplast] + [GL0501] MGDG(18:2(9Z,12Z)/16:3(7Z,10Z,13Z)), prokaryotic [chloroplastMembrane] => 2 H2O, water [chloroplast] + 2 Oxidized ferredoxin [chloroplast] + [GL0501] MGDG(18:3(9Z,12Z,15Z)/16:3(7Z,10Z,13Z)), prokaryotic [chloroplastMembrane]
   Genes: lcl_NC_035440.2_prot_XP_021977282.1_1558 or lcl_NC_035442.2_prot_XP_035834887.1_1188
   Evidence: PMID 15545277

10. sn-2 acyl-lipid omega-3 desaturase, chloroplastic (FAD7_8_h4), EC 1.14.19.35
   O2, oxygen [chloroplast] + 2 H+, proton [chloroplast] + 2 Reduced ferredoxin [chloroplast] + [GL0501] MGDG(18:2(9Z,12Z)/16:2(7Z,10Z)), prokaryotic [chloroplastMembrane] => 2 H2O, water [chloroplast] + 2 Oxidized ferredoxin [chloroplast] + [GL0501] MGDG(18:3(9Z,12Z,15Z)/16:2(7Z,10Z)), prokaryotic [chloroplastMembrane]
   Genes: lcl_NC_035440.2_prot_XP_021977282.1_1558 or lcl_NC_035442.2_prot_XP_035834887.1_1188
   Evidence: PMID 15545277

11. sn-2 acyl-lipid omega-3 desaturase, chloroplastic (FAD7_8_h6), EC 1.14.19.35
   O2, oxygen [chloroplast] + 2 H+, proton [chloroplast] + 2 Reduced ferredoxin [chloroplast] + [GL0501] MGDG(18:3(9Z,12Z,15Z)/16:2(7Z,10Z)), prokaryotic [chloroplastMembrane] => 2 H2O, water [chloroplast] + 2 Oxidized ferredoxin [chloroplast] + [GL0501] MGDG(18:3(9Z,12Z,15Z)/16:3(7Z,10Z,13Z)), prokaryotic [chloroplastMembrane]
   Genes: lcl_NC_035440.2_prot_XP_021977282.1_1558 or lcl_NC_035442.2_prot_XP_035834887.1_1188
   Evidence: PMID 15545277

12. sn-2 acyl-lipid omega-3 desaturase, chloroplastic (FAD7_8_h10), EC 1.14.19.35
   O2, oxygen [chloroplast] + 2 H+, proton [chloroplast] + 2 Reduced ferredoxin [chloroplast] + [GL0501] DGDG(18:2(9Z,12Z)/16:3(7Z,10Z,13Z)), prokaryotic [chloroplastMembrane] => 2 H2O, water [chloroplast] + 2 Oxidized ferredoxin [chloroplast] + [GL0501] DGDG(18:3(9Z,12Z,15Z)/16:3(7Z,10Z,13Z)), prokaryotic [chloroplastMembrane]
   Genes: lcl_NC_035440.2_prot_XP_021977282.1_1558 or lcl_NC_035442.2_prot_XP_035834887.1_1188
   Evidence: PMID 15545277

13. sn-2 acyl-lipid omega-3 desaturase, chloroplastic (FAD7_8_h7), EC 1.14.19.35
   O2, oxygen [chloroplast] + 2 H+, proton [chloroplast] + 2 Reduced ferredoxin [chloroplast] + [GL0501] DGDG(16:2(7Z,10Z)/16:2(7Z,10Z)) [chloroplastMembrane] => 2 H2O, water [chloroplast] + 2 Oxidized ferredoxin [chloroplast] + [GL0501] DGDG(16:2(7Z,10Z)/16:3(7Z,10Z,13Z)) [chloroplastMembrane]
   Genes: lcl_NC_035440.2_prot_XP_021977282.1_1558 or lcl_NC_035442.2_prot_XP_035834887.1_1188
   Evidence: PMID 15545277

14. sn-2 acyl-lipid omega-3 desaturase, chloroplastic (FAD7_8_h8), EC 1.14.19.35
   O2, oxygen [chloroplast] + 2 H+, proton [chloroplast] + 2 Reduced ferredoxin [chloroplast] + [GL0501] DGDG(18:2(9Z,12Z)/16:0), prokaryotic [chloroplastMembrane] => 2 H2O, water [chloroplast] + 2 Oxidized ferredoxin [chloroplast] + [GL0501] DGDG(18:3(9Z,12Z,15Z)/16:0), prokaryotic [chloroplastMembrane]
   Genes: lcl_NC_035440.2_prot_XP_021977282.1_1558 or lcl_NC_035442.2_prot_XP_035834887.1_1188
   Evidence: PMID 15545277

15. sn-2 acyl-lipid omega-3 desaturase, chloroplastic (FAD7_8_h9), EC 1.14.19.35
   O2, oxygen [chloroplast] + 2 H+, proton [chloroplast] + 2 Reduced ferredoxin [chloroplast] + [GL0501] DGDG(18:2(9Z,12Z)/16:2(7Z,10Z)), prokaryotic [chloroplastMembrane] => 2 H2O, water [chloroplast] + 2 Oxidized ferredoxin [chloroplast] + [GL0501] DGDG(18:3(9Z,12Z,15Z)/16:2(7Z,10Z)), prokaryotic [chloroplastMembrane]
   Genes: lcl_NC_035440.2_prot_XP_021977282.1_1558 or lcl_NC_035442.2_prot_XP_035834887.1_1188
   Evidence: PMID 15545277

16. digalactosyldiacylglycerol synthase (DGDGS_h1), EC 2.4.1.241
   UDP-alpha-D-galactose [chloroplast] + [GL0501] MGDG(16:0/16:0) [chloroplastMembrane] => Uridine diphosphate [chloroplast] + H+, proton [chloroplast] + [GL0501] DGDG(16:0/16:0) [chloroplastMembrane]

17. monogalactosyldiacylglycerol synthase (MGDGS_h2), EC 2.4.1.46
   UDP-alpha-D-galactose [chloroplast] + [GL0201] DG(18:1(9Z)/16:0), prokaryotic [chloroplastMembrane] => Uridine diphosphate [chloroplast] + H+, proton [chloroplast] + [GL0501] MGDG(18:1(9Z)/16:0), prokaryotic [chloroplastMembrane]
   Genes: lcl_NC_035441.2_prot_XP_021981183.1_539
   Evidence: PMID 11553816

Genes: lcl_NC_035441.2_prot_XP_021981183.1_539, lcl_NC_035440.2_prot_XP_021977282.1_1558, lcl_NC_035442.2_prot_XP_035834887.1_1188